Path2Models BMID000000141939: Novobiocin biosynthesis
Organism: Actinosynnema mirum (strain ATCC 29888 / DSM 43827 / NBRC 14064 / IMRU 3971)
2 reactions and 7 genes.
The model assigns no subsystems; reactions are grouped by the KEGG pathway of their KEGG reaction, so a group may be only a fragment of its pathway. Arrows are two-way because the pipeline did not curate directions.

- 2-oxoglutarate + L-tyrosine zwitterion ⇌ 3-(4-hydroxyphenyl)pyruvate + L-glutamate in the intracellular. L-tyrosine:2-oxoglutarate aminotransferase (EC 2.6.1.1, 2.6.1.5, 2.6.1.57, 2.6.1.9), encoded by Amir_2691 or Amir_0146 or Amir_0878 or Amir_4386 or Amir_5721.
- prephenate + NAD(+) ⇌ NADH(2-) + CO(2) + 3-(4-hydroxyphenyl)pyruvate in the intracellular. Prephenate:NAD+ oxidoreductase(decarboxylating) (EC 1.3.1.12, 1.3.1.43, 1.3.1.52), encoded by Amir_0168 or MetaCyc_GH7R_175_MONOMER.

Genes: Amir_2691, Amir_0146, Amir_0878, Amir_4386, Amir_5721, Amir_0168, MetaCyc_GH7R_175_MONOMER